A KEGG organism pathway
Organism: Staphylococcus epidermidis PM221 (Prokaryotes > Bacteria > Bacilli > Staphylococcus)
The steps and any description are KEGG's general ones. This genome's genes are matched to them by orthology.

[Reaction sequence 1]
(1) ADP => dADP. dADP + Thioredoxin disulfide + H2O <=> Thioredoxin + ADP (R02017, EC 1.17.4.1). Catalysed by ribonucleoside-diphosphate reductase alpha chain: SEB_00430; ribonucleoside-diphosphate reductase beta chain: SEB_00431.
(2) dADP <=> dATP. ATP + dADP <=> ADP + dATP (R01137, EC 2.7.4.6). Catalysed by nucleoside-diphosphate kinase: SEB_01180.
(3) New starting compound: GDP => dGDP. dGDP + Thioredoxin disulfide + H2O <=> GDP + Thioredoxin (R02019, EC 1.17.4.1). Catalysed by ribonucleoside-diphosphate reductase alpha chain: SEB_00430; ribonucleoside-diphosphate reductase beta chain: SEB_00431.
(4) dGDP <=> dGTP. ATP + dGDP <=> ADP + dGTP (R01857, EC 2.7.4.6). Catalysed by nucleoside-diphosphate kinase: SEB_01180.
(5) New starting compound: CDP => dCDP. dCDP + Thioredoxin disulfide + H2O <=> Thioredoxin + CDP (R02024, EC 1.17.4.1). Catalysed by ribonucleoside-diphosphate reductase alpha chain: SEB_00430; ribonucleoside-diphosphate reductase beta chain: SEB_00431.
(6) dCDP <=> dCTP. ATP + dCDP <=> ADP + dCTP (R02326, EC 2.7.4.6). Catalysed by nucleoside-diphosphate kinase: SEB_01180.
(7) New starting compound: UDP <=> dUDP. dUDP + Thioredoxin disulfide + H2O <=> Thioredoxin + UDP (R02018, EC 1.17.4.1). Catalysed by ribonucleoside-diphosphate reductase alpha chain: SEB_00430; ribonucleoside-diphosphate reductase beta chain: SEB_00431.
(8) dUDP <=> dUTP. ATP + dUDP <=> ADP + dUTP (R02331, EC 2.7.4.6). Catalysed by nucleoside-diphosphate kinase: SEB_01180.

[Reaction sequence 2]
(1) UDP <=> dUDP. Reaction R02018 (SEB_00430, SEB_00431), as in step 7 of reaction sequence 1.
(2) dUDP <=> dUTP. Reaction R02331 (SEB_01180), as in step 8 of reaction sequence 1.
(3) dUTP => dUMP. dUTP + H2O <=> dUMP + Diphosphate (R02100, EC 3.6.1.23). Catalysed by dUTP diphosphatase: SEB_00557, SEB_00983.
(4) dUMP => dTMP. dUMP + 5,10-Methylenetetrahydrofolate <=> Dihydrofolate + dTMP (R02101, EC 2.1.1.45). Catalysed by thymidylate synthase: SEB_01145.
(5) dTMP => dTDP. ATP + dTMP <=> ADP + dTDP (R02094, EC 2.7.4.9). Catalysed by dTMP kinase: SEB_02296.
(6) dTDP <=> dTTP. ATP + dTDP <=> ADP + dTTP (R02093, EC 2.7.4.6). Catalysed by nucleoside-diphosphate kinase: SEB_01180.

[Reaction sequence 3]
(1) IMP => Xanthosine 5'-phosphate. IMP + NAD+ + H2O <=> Xanthosine 5'-phosphate + NADH + H+ (R01130, EC 1.1.1.205). Catalysed by IMP dehydrogenase: SEB_02347.
(2) Xanthosine 5'-phosphate => GMP. ATP + Xanthosine 5'-phosphate + Ammonia <=> AMP + Diphosphate + GMP (R01230, EC 6.3.5.2). Catalysed by GMP synthase (glutamine-hydrolysing): SEB_02346. Alternatively: ATP + Xanthosine 5'-phosphate + L-Glutamine + H2O <=> AMP + Diphosphate + GMP + L-Glutamate (R01231, EC 6.3.5.2). Catalysed by GMP synthase (glutamine-hydrolysing): SEB_02346.
(3) GMP <=> GDP. ATP + GMP <=> ADP + GDP (R00332, EC 2.7.4.8). Catalysed by guanylate kinase: SEB_00865.
(4) GDP <=> GTP. ATP + GDP <=> ADP + GTP (R00330, EC 2.7.4.6). Catalysed by nucleoside-diphosphate kinase: SEB_01180.

[Reaction sequence 4]
(1) UMP <=> UDP. ATP + UMP <=> ADP + UDP (R00158, EC 2.7.4.22). Catalysed by uridylate kinase: SEB_00914.
(2) UDP <=> UTP. ATP + UDP <=> ADP + UTP (R00156, EC 2.7.4.6). Catalysed by nucleoside-diphosphate kinase: SEB_01180.
(3) UTP => CTP. ATP + UTP + Ammonia <=> ADP + Orthophosphate + CTP (R00571, EC 6.3.4.2). Catalysed by CTP synthase: SEB_01736. Alternatively: ATP + UTP + L-Glutamine + H2O <=> ADP + Orthophosphate + CTP + L-Glutamate (R00573, EC 6.3.4.2). Catalysed by CTP synthase: SEB_01736.
(4) CTP <=> CDP. ATP + CDP <=> ADP + CTP (R00570, EC 2.7.4.6). Catalysed by nucleoside-diphosphate kinase: SEB_01180.

[Reaction sequence 5]
(1) IMP => N6-(1,2-Dicarboxyethyl)-AMP. GTP + IMP + L-Aspartate <=> GDP + Orthophosphate + N6-(1,2-Dicarboxyethyl)-AMP (R01135, EC 6.3.4.4). Catalysed by adenylosuccinate synthase: SEB_00017.
(2) N6-(1,2-Dicarboxyethyl)-AMP => AMP. N6-(1,2-Dicarboxyethyl)-AMP <=> Fumarate + AMP (R01083, EC 4.3.2.2). Catalysed by adenylosuccinate lyase: SEB_01579.
(3) AMP <=> ADP. ATP + AMP <=> 2 ADP (R00127, EC 2.7.4.3). Catalysed by adenylate kinase: SEB_01814.
(4) ADP <=> ATP. ATP + NDP <=> ADP + Nucleoside triphosphate (R00331, EC 2.7.4.6). Catalysed by nucleoside-diphosphate kinase: SEB_01180.

[Further reactions]
  Adenosine => Inosine. Adenosine + H2O <=> Inosine + Ammonia (R01560, EC 3.5.4.4). Catalysed by purine-nucleoside/S-methyl-5'-thioadenosine phosphorylase / adenosine deaminase: SEB_00841.
  Inosine <=> Hypoxanthine. Inosine + Orthophosphate <=> Hypoxanthine + alpha-D-Ribose 1-phosphate (R01863, EC 2.4.2.1). Catalysed by purine-nucleoside phosphorylase: SEB_01748; purine-nucleoside/S-methyl-5'-thioadenosine phosphorylase / adenosine deaminase: SEB_00841.
  Guanosine <=> Guanine. Guanosine + Orthophosphate <=> Guanine + alpha-D-Ribose 1-phosphate (R02147, EC 2.4.2.1). Catalysed by purine-nucleoside phosphorylase: SEB_01748; purine-nucleoside/S-methyl-5'-thioadenosine phosphorylase / adenosine deaminase: SEB_00841.
  Adenine <=> AMP. AMP + Diphosphate <=> Adenine + 5-Phospho-alpha-D-ribose 1-diphosphate (R00190, EC 2.4.2.7). Catalysed by adenine phosphoribosyltransferase: SEB_01338.
  Hypoxanthine => IMP. IMP + Diphosphate <=> Hypoxanthine + 5-Phospho-alpha-D-ribose 1-diphosphate (R01132, EC 2.4.2.8). Catalysed by hypoxanthine phosphoribosyltransferase: SEB_02268.
  GMP => IMP. IMP + Ammonia + NADP+ <=> GMP + NADPH + H+ (R01134, EC 1.7.1.7). Catalysed by GMP reductase: SEB_01043.
  Deoxyguanosine => dGMP. ATP + Deoxyguanosine <=> ADP + dGMP (R01967, EC 2.7.1.113). Catalysed by deoxyguanosine kinase: SEB_00249.
  Deoxyguanosine <=> Guanine. Deoxyguanosine + Orthophosphate <=> Guanine + 2-Deoxy-D-ribose 1-phosphate (R01969, EC 2.4.2.1). Catalysed by purine-nucleoside phosphorylase: SEB_01748.
  Guanine => GMP. GMP + Diphosphate <=> Guanine + 5-Phospho-alpha-D-ribose 1-diphosphate (R01229, EC 2.4.2.22, 2.4.2.8). Catalysed by hypoxanthine phosphoribosyltransferase: SEB_02268; xanthine phosphoribosyltransferase: SEB_02349.
  dGMP <=> dGDP. ATP + dGMP <=> ADP + dGDP (R02090, EC 2.7.4.8). Catalysed by guanylate kinase: SEB_00865.
  Uracil => UMP. UMP + Diphosphate <=> Uracil + 5-Phospho-alpha-D-ribose 1-diphosphate (R00966, EC 2.4.2.9). Catalysed by uracil phosphoribosyltransferase: SEB_01721; pyrimidine operon attenuation protein / uracil phosphoribosyltransferase: SEB_00853.
  Uridine => UMP. ATP + Uridine <=> ADP + UMP (R00964, EC 2.7.1.48). Catalysed by uridine kinase: SEB_01316.
  Uridine => UMP. GTP + Uridine <=> GDP + UMP (R00968, EC 2.7.1.48). Catalysed by uridine kinase: SEB_01316.
  Uridine <=> Uracil. Uridine + Orthophosphate <=> Uracil + alpha-D-Ribose 1-phosphate (R01876, EC 2.4.2.2). Catalysed by pyrimidine-nucleoside phosphorylase: SEB_01746.
  Cytidine => CMP. ATP + Cytidine <=> ADP + CMP (R00513, EC 2.7.1.48). Catalysed by uridine kinase: SEB_01316.
  CMP <=> CDP. ATP + CMP <=> ADP + CDP (R00512, EC 2.7.4.25). Catalysed by CMP/dCMP kinase: SEB_01188.
  Cytidine => CMP. GTP + Cytidine <=> GDP + CMP (R00517, EC 2.7.1.48). Catalysed by uridine kinase: SEB_01316.
  Cytidine => Uridine. Cytidine + H2O <=> Uridine + Ammonia (R01878, EC 3.5.4.5). Catalysed by cytidine deaminase: SEB_01275.
  Cytidine <=> Cytosine. Cytidine + Orthophosphate <=> Cytosine + alpha-D-Ribose 1-phosphate (R02296, EC 2.4.2.2). Catalysed by pyrimidine-nucleoside phosphorylase: SEB_01746.
  dCMP => dUMP. dCMP + H2O <=> dUMP + Ammonia (R01663, EC 3.5.4.12). Catalysed by dCMP deaminase: dCMP (SEB_01297).
  dUMP => dUDP. ATP + dUMP <=> ADP + dUDP (R02098, EC 2.7.4.9). Catalysed by dTMP kinase: SEB_02296.
  Deoxyuridine => dUMP. ATP + Deoxyuridine <=> ADP + dUMP (R02099, EC 2.7.1.21). Catalysed by thymidine kinase: SEB_01728.
  Deoxycytidine => dCMP. ATP + Deoxycytidine <=> ADP + dCMP (R01666, EC 2.7.1.74). Catalysed by deoxyadenosine/deoxycytidine kinase: SEB_00248.
  dCMP <=> dCDP. ATP + dCMP <=> ADP + dCDP (R01665, EC 2.7.4.25). Catalysed by CMP/dCMP kinase: SEB_01188.
  Deoxycytidine => Deoxyuridine. Deoxycytidine + H2O <=> Deoxyuridine + Ammonia (R02485, EC 3.5.4.5). Catalysed by cytidine deaminase: SEB_01275.
  Thymidine => dTMP. ATP + Thymidine <=> ADP + dTMP (R01567, EC 2.7.1.21). Catalysed by thymidine kinase: SEB_01728.
  Thymidine <=> Thymine. Thymidine + Orthophosphate <=> Thymine + 2-Deoxy-D-ribose 1-phosphate (R01570, EC 2.4.2.2). Catalysed by pyrimidine-nucleoside phosphorylase: SEB_01746.
  Adenosine <=> Adenine. Adenosine + Orthophosphate <=> Adenine + alpha-D-Ribose 1-phosphate (R01561, EC 2.4.2.1). Catalysed by purine-nucleoside phosphorylase: SEB_01748; purine-nucleoside/S-methyl-5'-thioadenosine phosphorylase / adenosine deaminase: SEB_00841.
  Xanthine => Xanthosine 5'-phosphate. Xanthosine 5'-phosphate + Diphosphate <=> Xanthine + 5-Phospho-alpha-D-ribose 1-diphosphate (R02142, EC 2.4.2.22, 2.4.2.8). Catalysed by hypoxanthine phosphoribosyltransferase: SEB_02268; xanthine phosphoribosyltransferase: SEB_02349.
  Xanthosine <=> Xanthine. Xanthosine + Orthophosphate <=> Xanthine + alpha-D-Ribose 1-phosphate (R02297, EC 2.4.2.1). Catalysed by purine-nucleoside phosphorylase: SEB_01748.
  ATP => dATP. ATP + Formate <=> dATP + CO2 + H2O (R11634, EC 1.1.98.6). Catalysed by ribonucleoside-triphosphate reductase (formate): SEB_02174.
  GTP => dGTP. GTP + Formate <=> dGTP + CO2 + H2O (R11633, EC 1.1.98.6). Catalysed by ribonucleoside-triphosphate reductase (formate): SEB_02174.
  UTP => dUTP. UTP + Formate <=> dUTP + CO2 + H2O (R11635, EC 1.1.98.6). Catalysed by ribonucleoside-triphosphate reductase (formate): SEB_02174.
  CTP => dCTP. CTP + Formate <=> dCTP + CO2 + H2O (R11636, EC 1.1.98.6). Catalysed by ribonucleoside-triphosphate reductase (formate): SEB_02174.
  XTP => Xanthosine 5'-phosphate. XTP + H2O <=> Xanthosine 5'-phosphate + Diphosphate (R02720, EC 3.6.1.66). Catalysed by XTP/dITP diphosphohydrolase: SEB_00822.
  dIDP <=> dITP. ATP + dIDP <=> ADP + dITP (R03530, EC 2.7.4.6). Catalysed by nucleoside-diphosphate kinase: SEB_01180.
  dITP => 2'-Deoxyinosine 5'-phosphate. dITP + H2O <=> 2'-Deoxyinosine 5'-phosphate + Diphosphate (R03531, EC 3.6.1.66). Catalysed by XTP/dITP diphosphohydrolase: SEB_00822.
  Deoxyinosine <=> Hypoxanthine. Deoxyinosine + Orthophosphate <=> Hypoxanthine + 2-Deoxy-D-ribose 1-phosphate (R02748, EC 2.4.2.1). Catalysed by purine-nucleoside phosphorylase: SEB_01748.
  IDP <=> ITP. ATP + IDP <=> ADP + ITP (R00722, EC 2.7.4.6). Catalysed by nucleoside-diphosphate kinase: SEB_01180.
  dAMP <=> dADP. ATP + dAMP <=> ADP + dADP (R01547, EC 2.7.4.3). Catalysed by adenylate kinase: SEB_01814.
  Deoxyadenosine => dAMP. ATP + Deoxyadenosine <=> ADP + dAMP (R02089, EC 2.7.1.76). Catalysed by deoxyadenosine/deoxycytidine kinase: SEB_00248.
  Deoxyadenosine <=> Adenine. Deoxyadenosine + Orthophosphate <=> Adenine + 2-Deoxy-D-ribose 1-phosphate (R02557, EC 2.4.2.1). Catalysed by purine-nucleoside phosphorylase: SEB_01748.

Name of this pathway: Nucleotide metabolism - Staphylococcus epidermidis PM221
KEGG pathway sepp01232
Class: Pathway map

[Modules complete in this genome]
  Adenine ribonucleotide biosynthesis, IMP => ADP,ATP (M00049)
  Guanine ribonucleotide biosynthesis, IMP => GDP,GTP (M00050)
  Pyrimidine ribonucleotide biosynthesis, UMP => UDP/UTP,CDP/CTP (M00052)
  Deoxyribonucleotide biosynthesis, ADP/GDP/CDP/UDP => dATP/dGTP/dCTP/dUTP (M00053)
  Pyrimidine deoxyribonucleotide biosynthesis, UDP => dTTP (M00938)
